AGORA2 Escherichia coli TW10246: Biotin metabolism
Organism: Escherichia coli TW10246
17 reactions and 9 genes.

- L-alanine + proton + Pimeloyl-CoA ⇌ 8-Amino-7-oxononanoate + Carbon dioxide + Coenzyme A in the cytosol. 8-amino-7-oxononanoate synthase (EC 2.3.1.47), no gene assigned.
- 8-Amino-7-oxononanoate + S-Adenosyl-L-methionine ⇌ S-Adenosyl-4-methylthio-2-oxobutanoate + 7,8-Diaminononanoate in the cytosol. adenosylmethionine-8-amino-7-oxononanoate transaminase (EC 2.6.1.62), encoded by 1005517.3.1177.peg.
- ATP + Carbon dioxide + 7,8-Diaminononanoate → ADP + Dethiobiotin + 3 proton + hydrogenphosphate in the cytosol. dethiobiotin synthase (EC 6.3.3.3), encoded by 1005517.3.1181.peg or 1005517.3.2634.peg.
- S-Adenosyl-L-methionine + Dethiobiotin + Sulfur → Biotin + 5-Deoxyadenosine + proton + L-methionine in the cytosol. Biotin synthase (EC 2.8.1.6), encoded by 1005517.3.1178.peg.
- d-biotin d-sulfoxide + proton + Nicotinamide adenine dinucleotide - reduced → Biotin + Water + Nicotinamide adenine dinucleotide in the cytosol. Biotin sulfoxide reductase (EC 1.-.-.-), encoded by ECTW10246_RS02440.
- d-biotin d-sulfoxide + proton + Nicotinamide adenine dinucleotide phosphate - reduced → Biotin + Water + Nicotinamide adenine dinucleotide phosphate in the cytosol. Biotin sulfoxide reductase (EC 1.-.-.-), encoded by ECTW10246_RS02440.
- Holocarboxylase (biotin covalent bound to Lys residue of apoC) + ATP + Bicarbonate → ADP + Carboxybiotin-carboxyl-carrier protein + proton + hydrogenphosphate in the cytosol. biotin-carboxyl-carrier-protein:carbon-dioxide ligase (ADP-forming), encoded by ECTW10246_RS04060 and ECTW10246_RS03930 and unknown gene and ECTW10246_RS04065.
- S-Adenosyl-L-methionine + Malonyl-CoA → S-Adenosyl-L-homocysteine + Malonyl-CoA methyl ester in the cytosol. Malonyl-CoA methyltransferase BioC (EC 2.1.1.197), no gene assigned.
- proton + Malonyl-[acyl-carrier protein] + Malonyl-CoA methyl ester → 3-ketoglutaryl-ACP methyl ester + Carbon dioxide + Coenzyme A in the cytosol. Malonyl-CoA condensation catalyzed by FabH, no gene assigned.
- 3-ketoglutaryl-ACP methyl ester + proton + Nicotinamide adenine dinucleotide phosphate - reduced → 3-hydroxyglutaryl-ACP methyl ester + Nicotinamide adenine dinucleotide phosphate in the cytosol. 3-ketoacyl-ACP-reductase (FabG), no gene assigned.
- 3-hydroxyglutaryl-ACP methyl ester → Enoylglutaryl-ACP methyl ester + Water in the cytosol. 3-hydroxyacyl-ACP-dehydratase (FabZ), no gene assigned.
- Enoylglutaryl-ACP methyl ester + proton + Nicotinamide adenine dinucleotide phosphate - reduced → Glutaryl-ACP methyl ester + Nicotinamide adenine dinucleotide phosphate in the cytosol. Enoyl-ACP-reductase (FabI), no gene assigned.
- Glutaryl-ACP methyl ester + proton + Malonyl-[acyl-carrier protein] → 3-ketopimeloyl-ACP methyl ester + acyl carrier protein + Carbon dioxide in the cytosol. Glutaryl-ACP condensation catalyzed by FabB or FabF, no gene assigned.
- 3-ketopimeloyl-ACP methyl ester + proton + Nicotinamide adenine dinucleotide phosphate - reduced → 3-hydroxypimeloyl-ACP methyl ester + Nicotinamide adenine dinucleotide phosphate in the cytosol. 3-ketoacyl-ACP-reductase (FabG), no gene assigned.
- 3-hydroxypimeloyl-ACP methyl ester → Enoylpimeloyl-ACP methyl ester + Water in the cytosol. 3-hydroxyacyl-ACP-dehydratase (FabZ), no gene assigned.
- Enoylpimeloyl-ACP methyl ester + proton + Nicotinamide adenine dinucleotide phosphate - reduced → Nicotinamide adenine dinucleotide phosphate + Pimeloyl-ACP methyl ester in the cytosol. Enoyl-ACP-reductase (FabI), no gene assigned.
- Water + Pimeloyl-ACP methyl ester → proton + methanol + Pimeloyl-ACP in the cytosol. Cleavage of ester from pimeloyl-ACP methyl ester (BioH) (EC 3.1.1.85), encoded by 1005517.3.4716_4.peg.

Genes: 1005517.3.1177.peg, ECTW10246_RS02440, ECTW10246_RS04060, ECTW10246_RS03930, ECTW10246_RS04065, 1005517.3.1178.peg, 1005517.3.1181.peg, 1005517.3.2634.peg, 1005517.3.4716_4.peg